Gut microbiome atlas model msp_0161: Alanine, aspartate and glutamate metabolism
Organism: [Eubacterium] sp. CAG:248 (metagenomic species pangenome msp_0161)
20 reactions.
The model file names no subsystems; reactions are grouped by the subsystem or pathway that their identifiers have in BiGG, VMH, KEGG or MetaCyc, so a group may be only a fragment of its pathway.

1. 2-Oxoglutaramate amidohydrolase, EC 3.5.1.3
   H2O + 2-Oxoglutaramate => NH3 + 2-Oxoglutarate  (cytosol)

2. L-Glutamate:NADP+ oxidoreductase (transaminating), EC 1.4.1.13
   NADPH + 2-Oxoglutarate + L-Glutamine + H+ => NADP + 2 L-Glutamate  (cytosol)

3. L-Glutamate:ammonia ligase (ADP-forming), EC 6.3.1.2
   ATP + NH3 + L-Glutamate => ADP + Phosphate + L-Glutamine + H+  (cytosol)

4. L-Glutamine amidohydrolase, EC 3.5.1.2, 3.5.1.38, 6.3.5.5
   H2O + L-Glutamine => NH3 + L-Glutamate  (cytosol)

5. L-Alanine:2-oxoglutarate aminotransferase, EC 2.6.1.2
   2-Oxoglutarate + L-Alanine <=> Pyruvate + L-Glutamate  (cytosol)

6. L-Glutamate 1-carboxy-lyase, EC 4.1.1.15, 4.1.1.19
   L-Glutamate + H+ => CO2 + GABA  (cytosol)

7. 4-Aminobutanoate:2-oxoglutarate aminotransferase, EC 2.6.1.19
   2-Oxoglutarate + GABA <=> L-Glutamate + 4-Oxobutanoate  (cytosol)

8. L-Aspartate:2-oxoglutarate aminotransferase, EC 2.6.1.1
   2-Oxoglutarate + L-Aspartate <=> L-Glutamate + Oxaloacetate  (cytosol)

9. Succinate-semialdehyde:NAD+ oxidoreductase, EC 1.2.1.16, 1.2.1.24
   H2O + NAD + 4-Oxobutanoate => NADH + Succinate + 2 H+  (cytosol)

10. Succinate-semialdehyde:NADP+ oxidoreductase, EC 1.2.1.16
   H2O + NADP + 4-Oxobutanoate => NADPH + Succinate + 2 H+  (cytosol)

11. L-aspartate:L-glutamine amido-ligase (AMP-forming), EC 6.3.5.4
   H2O + ATP + L-Aspartate + L-Glutamine => PPi + AMP + L-Glutamate + L-Asparagine  (cytosol)

12. L-Asparagine amidohydrolase, EC 3.5.1.1, 3.5.1.38
   H2O + L-Asparagine => NH3 + L-Aspartate  (cytosol)

13. L-Aspartic acid:oxygen oxidoreductase (deaminating), EC 1.4.3.2, 1.4.3.16
   H2O + O2 + L-Aspartate => NH3 + H2O2 + Oxaloacetate  (cytosol)

14. L-Aspartate ammonia-lyase, EC 3.5.1.38, 4.3.1.1
   L-Aspartate => NH3 + Fumarate  (cytosol)

15. L-Aspartate racemase, EC 5.1.1.13
   L-Aspartate <=> D-Aspartate  (cytosol)

16. L-Citrulline:L-aspartate ligase (AMP-forming), EC 6.3.4.5
   ATP + L-Aspartate + Citrulline <=> PPi + AMP + L-Argininosuccinate  (cytosol)

17. N-(L-Argininosuccinate) arginie-lyase, EC 4.3.2.1
   L-Argininosuccinate => L-Arginine + Fumarate  (cytosol)

18. L-Glutamine:D-fructose-6-phosphate aminotransferase (hexose, EC 2.6.1.16
   L-Glutamine + D-fructose-6-phosphate => L-Glutamate + D-Glucosamine phosphate  (cytosol)

19. L-Glutamate:NADP+ oxidoreductase (deaminating), EC 1.4.1.3, 1.4.1.4
   NADPH + NH3 + 2-Oxoglutarate + H+ => H2O + NADP + L-Glutamate  (cytosol)

20. 2-Oxosuccinamate amidohydrolase, EC 3.5.1.3
   H2O + 2-Oxosuccinamate => NH3 + Oxaloacetate  (cytosol)